One subsystem of Gut microbiome atlas model msp_0364, a genome-scale metabolic model of Intestinimonas butyriciproducens (metagenomic species pangenome msp_0364): 20 reactions.
The model file names no subsystems; reactions are grouped by the subsystem or pathway that their identifiers have in BiGG, VMH, KEGG or MetaCyc, so a group may be only a fragment of its pathway.

1. Hexosaminidase, EC 3.2.1.52
   H2O + Chitobiose => 2 N-Acetyl-D-glucosamine  (cytosol)

2. N-Acetylneuraminate pyruvate-lyase, EC 4.1.3.3
   Neu5Ac <=> Pyruvate + N-Acetyl-D-mannosamine  (cytosol)

3. ATP:D-glucosamine phosphotransferase, EC 2.7.1.1, 2.7.1.8
   ATP + GLUM => ADP + D-Glucosamine phosphate  (cytosol)

4. D-Glucosamine-6-phosphate ketol-isomerase(deaminating), EC 3.5.99.6
   H2O + D-Glucosamine phosphate <=> NH3 + D-fructose-6-phosphate  (cytosol)

5. D-Glucosamine 1-phosphate 1,6-phosphomutase, EC 5.4.2.10, 5.4.2.2
   D-Glucosamine1-phosphate <=> D-Glucosamine phosphate  (cytosol)

6. CDPglucose 4,6-hydro-lyase, EC 4.2.1.45
   CDP-glucose => H2O + CDP-4-dehydro-6-deoxy-D-glucose  (cytosol)

7. CDP-4-dehydro-3,6-dideoxy-D-glucose:NAD+ 3-oxydoreductase, EC 1.17.1.1
   NADH + H+ + CDP-4-dehydro-6-deoxy-D-glucose => H2O + NAD + CDP-4-dehydro-3,6-dideoxy-D-glucose  (cytosol)

8. rxn02974, EC 1.-.-.-, 1.1.1.342
   NADPH + H+ + CDP-4-dehydro-3,6-dideoxy-D-glucose => NADP + CDPparatose  (cytosol)

9. CDP-abequose:NADP+ 4-oxidoreductase, EC 1.1.1.-, 4.2.1.-
   NADPH + H+ + CDP-4-dehydro-3,6-dideoxy-D-glucose <=> NADP + CDP-abequose  (cytosol)

10. CDP-4-dehydro-3,6-dideoxy-D-glucose:NADP+ 3-oxydoreductase, EC 1.17.1.1
   NADPH + H+ + CDP-4-dehydro-6-deoxy-D-glucose => H2O + NADP + CDP-4-dehydro-3,6-dideoxy-D-glucose  (cytosol)

11. Acetyl-CoA:D-glucosamine-1-phosphate N-acetyltransferase, EC 2.3.1.157, 2.3.1.4
   Acetyl-CoA + D-Glucosamine1-phosphate => CoA + H+ + N-Acetyl-D-glucosamine1-phosphate  (cytosol)

12. UTP:N-acetyl-alpha-D-glucosamine-1-phosphate uridylyltransferase, EC 2.7.7.23
   UTP + N-Acetyl-D-glucosamine1-phosphate <=> PPi + UDP-N-acetylglucosamine  (cytosol)

13. UDP-N-acetyl-D-glucosamine 2-epimerase, EC 5.1.3.14
   UDP-N-acetylglucosamine <=> UDP-N-acetyl-D-mannosamine  (cytosol)

14. rxn01953, EC 3.1.4.-, 5.1.3.14
   H2O + UDP-N-acetyl-D-mannosamine => UDP + N-Acetyl-D-mannosamine  (cytosol)

15. Phosphoenolpyruvate:UDP-N-acetyl-D-glucosamine, EC 2.5.1.7
   UDP-N-acetylglucosamine + Phosphoenolpyruvate <=> Phosphate + H+ + UDP-N-acetylglucosamine enolpyruvate  (cytosol)

16. UDP-N-acetylmuramate:NADP+ oxidoreductase, EC 1.1.1.158
   NADH + H+ + UDP-N-acetylglucosamine enolpyruvate => NAD + UDP-MurNAc  (cytosol)

17. UDP-N-acetylmuramate:NADP+ oxidoreductase, EC 1.1.1.158
   NADPH + H+ + UDP-N-acetylglucosamine enolpyruvate => NADP + UDP-MurNAc  (cytosol)

18. N-acetylmuramate 6-phosphate hydrolase, EC 4.2.1.126
   H2O + MurNAc 6-phosphate => D-Lactate + N-Acetyl-D-glucosamine 6-phosphate  (cytosol)

19. N-Acetyl-D-glucosamine-6-phosphate amidohydrolase, EC 3.5.1.25
   H2O + N-Acetyl-D-glucosamine 6-phosphate => Acetate + D-Glucosamine phosphate  (cytosol)

20. N-Acetyl-D-glucosamine 6-phosphate 2-epimerase, EC 5.1.3.9
   N-Acetyl-D-glucosamine 6-phosphate <=> N-Acetylmannosamine 6-phosphate  (cytosol)

Subsystem: Amino sugar and nucleotide sugar metabolism